One subsystem of AGORA2 Klebsiella pneumoniae subsp pneumoniae 1084, a genome-scale metabolic model of Klebsiella pneumoniae subsp pneumoniae 1084, version 2.01: 39 reactions and 106 genes.
Reactions are grouped by the subsystem they have in other AGORA2 strains.

reaction | equation | compartment | EC | gene rule | PMID
6-phospho-beta-glucosidase | H2O + Salicin 6-phosphate => 2-(Hydroxymethyl)phenol + D-Glucose 6-phosphate | cytoplasm | 3.2.1.86 | WP_014907752.1 or A79E_RS06560 or A79E_RS23365 or A79E_RS11735 or WP_004148093.1 or A79E_RS03995 or WP_004177662.1 or WP_014907909.1 or A79E_RS14750 or A79E_RS17450 or WP_004180160.1 or WP_004181046.1 or WP_014907039.1 or WP_002916322.1 or WP_014907194.1 or WP_004174870.1 or A79E_RS07850 | -
alpha-D-Glucose 6-phosphate ketol-isomerase | D-Glucose 6-phosphate <=> beta-D-glucose 6-phosphate | cytoplasm | 5.3.1.9 | WP_012737148.1 or A79E_RS24620 | -
beta-D-Glucose 6-phosphate ketol-isomerase | beta-D-glucose 6-phosphate <=> D-Fructose 6-phosphate | cytoplasm | 5.3.1.9 | A79E_RS24620 or WP_012737148.1 | -
Phosphofructokinase | ATP + D-Fructose 6-phosphate => ADP + D-Fructose 1,6-bisphosphate + H+ | cytoplasm | 2.7.1.11 | A79E_RS10555 or A79E_RS25565 or A79E_RS25720 | -
Fructose-Bisphosphate Aldolase | D-Fructose 1,6-bisphosphate <=> Dihydroxyacetone phosphate + Glyceraldehyde 3-phosphate | cytoplasm | 4.1.2.13 | A79E_RS03880 or A79E_RS20215 or A79E_RS08010 | -
Triose-Phosphate Isomerase | Dihydroxyacetone phosphate <=> Glyceraldehyde 3-phosphate | cytoplasm | 5.3.1.1 | A79E_RS23215 or A79E_RS00555 or A79E_RS16015 or WP_004174691.1 | -
Glyceraldehyde-3-Phosphate Dehydrogenase | Glyceraldehyde 3-phosphate + NAD+ + phosphate <=> 3-Phospho-D-glyceroyl phosphate + H+ + NADH | cytoplasm | 1.2.1.12, 1.2.1.59 | A79E_RS14060 or A79E_RS15350 | -
Acylphosphatase | 3-Phospho-D-glyceroyl phosphate + H2O => 3-Phospho-D-glycerate + H+ + phosphate | cytoplasm | 3.6.1.7 | A79E_RS16685 | -
Phosphoglycerate Kinase | 3-Phospho-D-glycerate + ATP <=> 3-Phospho-D-glyceroyl phosphate + ADP | cytoplasm | 2.7.2.3 | WP_002916508.1 or A79E_RS03875 | -
Diphosphoglyceromutase | 3-Phospho-D-glyceroyl phosphate <=> 2,3-bisphosphonato-D-glycerate(5-) + H+ | cytoplasm | 5.4.2.4 | A79E_RS08265 | -
D-Glyceraldehyde-3-phosphate:NADP+ oxidoreductase(phosphorylating) | Glyceraldehyde 3-phosphate + NADP+ + phosphate <=> 3-Phospho-D-glyceroyl phosphate + H+ + NADPH | cytoplasm | 1.2.1.13, 1.2.1.59 | A79E_RS16575 or A79E_RS22485 or A79E_RS13330 | -
Phosphoglycerate Mutase | D-Glycerate 2-phosphate <=> 3-Phospho-D-glycerate | cytoplasm | 5.4.2.1, 5.4.2.11, 5.4.2.12 | WP_012737375.1 or A79E_RS17895 or A79E_RS22065 or A79E_RS00810 or WP_004152046.1 | -
Fructose-Bisphosphatase | D-Fructose 1,6-bisphosphate + H2O => D-Fructose 6-phosphate + phosphate | cytoplasm | 3.1.3.11 | A79E_RS00575 or A79E_RS23500 or A79E_RS08355 | -
Glucose-6-Phosphate Isomerase | D-Glucose 6-phosphate <=> D-Fructose 6-phosphate | cytoplasm | 5.3.1.9 | WP_012737148.1 or A79E_RS24620 | -
Phosphoglucomutase | D-Glucose 1-phosphate <=> D-Glucose 6-phosphate | cytoplasm | 5.4.2.2, 5.4.2.5, 5.4.2.8 | A79E_RS18150 | -
Salicin 6 phosphate glucohydrolase | H2O + Salicin 6-phosphate => 2-(Hydroxymethyl)phenol + beta-D-glucose 6-phosphate | cytoplasm | 3.2.1.86 | A79E_RS05365 or A79E_RS06560 or WP_014907752.1 or A79E_RS23365 or A79E_RS11735 or A79E_RS03995 or WP_004148093.1 or WP_014907909.1 or A79E_RS14750 or WP_004177662.1 or A79E_RS17450 or WP_004181046.1 or WP_014907039.1 or WP_004180160.1 or WP_002916322.1 or WP_014907194.1 or A79E_RS07850 or WP_004174870.1 or A79E_RS03995 or WP_004148093.1 or WP_014907909.1 or A79E_RS14750 or WP_004177662.1 or A79E_RS06560 or WP_014907752.1 or A79E_RS11735 or A79E_RS23365 or WP_002916322.1 or WP_014907194.1 or A79E_RS07850 or WP_004174870.1 or A79E_RS17450 or WP_004181046.1 or WP_014907039.1 or WP_004180160.1 | -
Arbutin 6-phosphate glucohydrolase | Arbutin 6-phosphate + H2O => D-Glucose 6-phosphate + Hydroquinone | cytoplasm | 3.2.1.86 | A79E_RS03995 or WP_004148093.1 or WP_004177662.1 or WP_014907909.1 or A79E_RS14750 or A79E_RS06560 or WP_014907752.1 or A79E_RS11735 or A79E_RS23365 or WP_002916322.1 or WP_014907194.1 or A79E_RS07850 or WP_004174870.1 or A79E_RS17450 or WP_014907039.1 or WP_004181046.1 or WP_004180160.1 | -
Arbutin 6-phosphate glucohydrolase | Arbutin 6-phosphate + H2O => beta-D-glucose 6-phosphate + Hydroquinone | cytoplasm | 3.2.1.86 | A79E_RS05365 or WP_014907909.1 or A79E_RS14750 or WP_004177662.1 or WP_004148093.1 or A79E_RS03995 or A79E_RS23365 or A79E_RS11735 or WP_014907752.1 or A79E_RS06560 or WP_004174870.1 or A79E_RS07850 or WP_014907194.1 or WP_002916322.1 or WP_004180160.1 or WP_004181046.1 or WP_014907039.1 or A79E_RS17450 or A79E_RS11735 or A79E_RS23365 or WP_014907752.1 or A79E_RS06560 or WP_014907909.1 or A79E_RS14750 or WP_004177662.1 or WP_004148093.1 or A79E_RS03995 or WP_004180160.1 or WP_004181046.1 or WP_014907039.1 or A79E_RS17450 or WP_004174870.1 or A79E_RS07850 or WP_014907194.1 or WP_002916322.1 | -
alcohol dehydrogenase (ethanol) | Ethanol + NAD+ <=> Acetaldehyde + H+ + NADH | cytoplasm | 1.1.1.1, 1.1.1.71 | WP_004190212.1 or A79E_RS01275 or A79E_RS13365 or A79E_RS00430 or A79E_RS11445 or WP_004190773.1 or WP_014906811.1 or WP_041169029.1 or WP_004151585.1 or A79E_RS23180 or A79E_RS10460 or WP_004177639.1 or WP_004151585.1 or A79E_RS23180 or WP_041169029.1 or A79E_RS10460 or WP_004177639.1 or A79E_RS01275 or WP_004190212.1 or A79E_RS00430 or A79E_RS13365 or WP_004190773.1 or WP_014906811.1 or A79E_RS11445 | -
Aldehyde Dehydrogenase (Acetaldehyde, NAD) | Acetaldehyde + H2O + NAD+ => Acetate + 2 H+ + NADH | cytoplasm | 1.2.1.3, 1.2.1.5 | WP_014907057.1 or WP_002901243.1 or A79E_RS19085 or WP_014906987.1 or WP_014907690.1 or WP_004151568.1 or WP_004190944.1 or WP_004152003.1 or A79E_RS05705 or WP_012737581.1 | -
Acetyl Coenzyme A Synthetase | Acetate + ATP + CoA => Acetyl-CoA + AMP + Diphosphate | cytoplasm | 6.2.1.1 | WP_002885145.1 or A79E_RS24265 | -
pyruvate dehydrogenase (dihydrolipoamide) reversible | S-Acetyldihydrolipoamide + CoA <=> Acetyl-CoA + dihydrolipoamide | cytoplasm | 2.3.1.12 | A79E_RS21445 or A79E_RS20645 | -
pyruvate dehydrogenase (dihydrolipoamide dehydrogenase) | dihydrolipoamide + NAD+ => H+ + lipoamide + NADH | cytoplasm | 1.8.1.4 | A79E_RS20650 or WP_014906950.1 | -
Thiamin diphosphate carboxylase | Acetaldehyde + Thiamine diphosphate <=> Hydroxy ethyl Thiamin diphosphate | cytoplasm | - | A79E_RS06995 or A79E_RS06995 | -
aldehyde dehydrogenase D glyceraldehyde NAD | D-Glyceraldehyde + H2O + NAD+ => D-glycerate + 2 H+ + NADH | cytoplasm | - | A79E_RS05705 or WP_012737581.1 or WP_014906987.1 or WP_014907690.1 or WP_004151568.1 or WP_004152003.1 or WP_004190944.1 or A79E_RS19085 or WP_002901243.1 or WP_014907057.1 | -
6-phospho-beta-glucosidase | 6-Phospho-beta-D-glucosyl-(1,4)-D-glucose + H2O => D-Glucose 6-phosphate + D-glucose | cytoplasm | 3.2.1.86 | WP_014907752.1 or A79E_RS06560 or A79E_RS23365 or A79E_RS11735 or WP_004148093.1 or A79E_RS03995 or A79E_RS14750 or WP_014907909.1 or WP_004177662.1 or A79E_RS17450 or WP_004180160.1 or WP_004181046.1 or WP_014907039.1 or WP_014907194.1 or WP_002916322.1 or WP_004174870.1 or A79E_RS07850 or WP_004177662.1 or WP_014907909.1 or A79E_RS14750 or WP_004148093.1 or A79E_RS03995 or A79E_RS23365 or A79E_RS11735 or WP_014907752.1 or A79E_RS06560 or WP_004174870.1 or A79E_RS07850 or WP_002916322.1 or WP_014907194.1 or WP_004180160.1 or WP_014907039.1 or WP_004181046.1 or A79E_RS17450 | -
aldose 1-epimerase (glucose), reversible | beta D-glucose <=> D-glucose | cytoplasm | 5.1.3.3 | A79E_RS17890 or WP_004899867.1 or A79E_RS17875 | -
Hexokinase (D-Glucose:ATP) | ATP + D-glucose => ADP + D-Glucose 6-phosphate + H+ | cytoplasm | 2.7.1.1, 2.7.1.2 | A79E_RS07005 or A79E_RS25690 or WP_002913377.1 | -
Enolase | D-Glycerate 2-phosphate <=> H2O + Phosphoenolpyruvate | cytoplasm | 4.2.1.11 | A79E_RS05010 or WP_002915213.1 or WP_014907164.1 or A79E_RS07420 | -
Pyruvate Kinase | ADP + H+ + Phosphoenolpyruvate => ATP + Pyruvate | cytoplasm | 2.7.1.40 | WP_002911440.1 or WP_014907410.1 or A79E_RS10830 or A79E_RS09570 | -
L-Lactate Dehydrogenase | L-lactate + NAD+ <=> H+ + NADH + Pyruvate | cytoplasm | 1.1.1.27 | A79E_RS10765 or A79E_RS00845 or WP_014907627.1 or A79E_RS13345 or WP_014907627.1 or A79E_RS13345 or A79E_RS10765 or A79E_RS00845 | -
phosphoenolpyruvate synthase | ATP + H2O + Pyruvate => AMP + 2 H+ + Phosphoenolpyruvate + phosphate | cytoplasm | 2.7.9.2 | A79E_RS10675 or WP_002909055.1 | -
fructose-1-phosphate kinase | ATP + D-Fructose 1-phosphate => ADP + D-Fructose 1,6-bisphosphate + H+ | cytoplasm | 2.7.1.56 | ((WP_002912941.1 or WP_002917970.1 or A79E_RS07735) and unknown gene) or A79E_RS17885 or WP_004179071.1 | -
Glucose-1-phosphatase, irreversible | D-Glucose 1-phosphate + H2O => D-glucose + phosphate | cytoplasm | - | A79E_RS16500 | -
glucose-1-phosphate adenylyltransferase | ATP + D-Glucose 1-phosphate + H+ => ADP alpha-D-glucoside(2-) + Diphosphate | cytoplasm | 2.7.7.27 | unknown gene and (A79E_RS01650 or WP_002920566.1) | -
ATPD-glucose 6-phosphotransferase | ATP + beta D-glucose => ADP + beta-D-glucose 6-phosphate + H+ | cytoplasm | 2.7.1.1 | WP_002913377.1 or A79E_RS25690 or A79E_RS07005 | -
3-Phospho-D-erythronate hydro-lyase | 3-Phospho-D-erythronate <=> H2O + Phosphoenol-4-deoxy-3-tetrulosonate | cytoplasm | - | A79E_RS07420 or WP_014907164.1 | -
Phosphoenolpyruvate Carboxykinase (GTP) | GTP + Oxaloacetate => CO2 + GDP + Phosphoenolpyruvate | cytoplasm | 4.1.1.32 | A79E_RS00690 | -
Phosphofructokinase | ATP + D-Tagatose 6-phosphate => ADP + H+ + D-Tagatose 1,6-biphosphate | cytoplasm | 2.7.1.11 | (unknown gene and (WP_002917970.1 or A79E_RS07735 or WP_002912941.1)) or A79E_RS25565 or A79E_RS25720 or A79E_RS17885 or WP_004179071.1 | -

Genes: WP_014907752.1, A79E_RS06560, A79E_RS23365, A79E_RS11735, WP_004148093.1, A79E_RS03995, WP_004177662.1, WP_014907909.1, A79E_RS14750, A79E_RS17450, WP_004180160.1, WP_004181046.1, WP_014907039.1, WP_002916322.1, WP_014907194.1, WP_004174870.1, A79E_RS07850, A79E_RS05365, WP_002885145.1, A79E_RS24265, A79E_RS16685, WP_004190212.1, A79E_RS01275, A79E_RS13365, A79E_RS00430, A79E_RS11445, WP_004190773.1, WP_014906811.1, WP_041169029.1, WP_004151585.1, A79E_RS23180, A79E_RS10460, WP_004177639.1, WP_014907057.1, WP_002901243.1, A79E_RS19085, WP_014906987.1, WP_014907690.1, WP_004151568.1, WP_004190944.1, WP_004152003.1, A79E_RS05705, WP_012737581.1, A79E_RS08265, A79E_RS05010, WP_002915213.1, WP_014907164.1, A79E_RS07420, A79E_RS03880, A79E_RS20215, A79E_RS08010, A79E_RS00575, A79E_RS23500, A79E_RS08355, WP_002912941.1, WP_002917970.1, A79E_RS07735, A79E_RS17885, WP_004179071.1, A79E_RS16500, WP_012737148.1, A79E_RS24620, A79E_RS17890, WP_004899867.1, A79E_RS17875, A79E_RS14060, A79E_RS15350, A79E_RS16575, A79E_RS22485, A79E_RS13330, A79E_RS01650, WP_002920566.1, A79E_RS07005, A79E_RS25690, WP_002913377.1, A79E_RS10765, A79E_RS00845, WP_014907627.1, A79E_RS13345, A79E_RS21445, A79E_RS20645, A79E_RS20650, WP_014906950.1, A79E_RS00690, A79E_RS10555, A79E_RS25565, A79E_RS25720, WP_002916508.1, A79E_RS03875, WP_012737375.1, A79E_RS17895, A79E_RS22065, A79E_RS00810, WP_004152046.1, A79E_RS18150, A79E_RS10675, WP_002909055.1, WP_002911440.1, WP_014907410.1, A79E_RS10830, A79E_RS09570, A79E_RS06995, A79E_RS23215, A79E_RS00555, A79E_RS16015, WP_004174691.1

Subsystem: Glycolysis/gluconeogenesis